De Novo Triacylglycerol Biosynthesis TG(18:3(9Z,12Z,15Z)/20:4(5Z,8Z,11Z,14Z)/22:5(4Z,7Z,10Z,13Z,16Z)) (SMP0075940, PW076956)

Organism: Bos taurus
Category: Metabolic

Summary:
A triglyceride (TG, triacylglycerol, TAG, or triacylglyceride) is an ester derived from glycerol and three fatty acids. Triglycerides are the main constituents of body fat in humans and other animals, as well as vegetable fat. They are also present in the blood to enable the bidirectional transference of adipose fat and blood glucose from the liver, and are a major component of human skin oils (Wikipedia). De novo biosynthesis of triglycerides is also known as the phosphatidic acid pathway, and it is mainly associated with the liver and adipose tissue. All membrane-localized enzymes are coloured dark green in the image. First, dihydroxyacetone phosphate (or glycerone phosphate) from glycolysis is used by the cytosolic enzyme glycerol-3-phosphate dehydrogenase [NAD(+)] to synthesize sn-glycerol 3-phosphate. Second, the mitochondrial outer membrane enzyme glycerol-3-phosphate acyltransferase esterifies an acyl-group to the sn-1 position of sn-glycerol 3-phosphate to form 1-acyl-sn-glycerol 3-phosphate (lysophosphatidic acid or LPA). The next three steps are localized to the endoplasmic reticulum membrane. The enzyme 1-acyl-sn-glycerol-3-phosphate acyltransferase converts LPA into phosphatidic acid (1,2-diacyl-sn-glycerol 3-phosphate) by esterifying an acyl-group to the sn-2 position of the glycerol backbone. Next, magnesium-dependent phosphatidate phosphatase catalyzes the conversion of phosphatidic acid into diacylglycerol. Last, the enzyme diacylglycerol O-acyltransferase synthesizes triacylglycerol from diacylglycerol and a fatty acyl-CoA.

Reactions and transport:
1. NADH + Dihydroxyacetone phosphate + Hydrogen Ion => NAD + Glycerol 3-phosphate; catalysed by Glycerol-3-phosphate dehydrogenase [NAD(+)], cytoplasmic (GPD1)
2. alpha-Linolenoyl-CoA + Glycerol 3-phosphate => Coenzyme A + LPA(18:3(9Z,12Z,15Z)/0:0); catalysed by Dihydroxyacetone phosphate acyltransferase (GNPAT)
3. Transport: LPA(18:3(9Z,12Z,15Z)/0:0) [Mitochondrial Outer Membrane] => LPA(18:3(9Z,12Z,15Z)/0:0) [Endoplasmic Reticulum Membrane]
4. Arachidonyl-CoA + LPA(18:3(9Z,12Z,15Z)/0:0) => Coenzyme A + PA(18:3(9Z,12Z,15Z)/20:4(5Z,8Z,11Z,14Z)); catalysed by 1-acyl-sn-glycerol-3-phosphate acyltransferase alpha (AGPAT1)
5. Water + PA(18:3(9Z,12Z,15Z)/20:4(5Z,8Z,11Z,14Z)) => DG(18:3(9Z,12Z,15Z)/20:4(5Z,8Z,11Z,14Z)/0:0) + Phosphate; catalysed by Lipin 1 (LPIN1)
6. DG(18:3(9Z,12Z,15Z)/20:4(5Z,8Z,11Z,14Z)/0:0) + Osbondoyl-CoA => Coenzyme A + TG(18:3(9Z,12Z,15Z)/20:4(5Z,8Z,11Z,14Z)/22:5(4Z,7Z,10Z,13Z,16Z)); catalysed by Diacylglycerol O-acyltransferase 1 (DGAT1)

Linked pathways:
Glycolysis via Dihydroxyacetone phosphate

Proteins:
Glycerol-3-phosphate dehydrogenase [NAD(+)], cytoplasmic (GPD1, Q5EA88); Dihydroxyacetone phosphate acyltransferase (GNPAT, A4IF87); Lipin 1 (LPIN1, E1BPE8); Diacylglycerol O-acyltransferase 1 (DGAT1, Q8MK44); 1-acyl-sn-glycerol-3-phosphate acyltransferase alpha (AGPAT1, Q95JH2)

Metabolites:
Arachidonyl-CoA; Coenzyme A; DG(18:3(9Z,12Z,15Z)/20:4(5Z,8Z,11Z,14Z)/0:0); Dihydroxyacetone phosphate; Glycerol 3-phosphate; Hydrogen Ion; LPA(18:3(9Z,12Z,15Z)/0:0); NAD; NADH; Osbondoyl-CoA; PA(18:3(9Z,12Z,15Z)/20:4(5Z,8Z,11Z,14Z)); Phosphate; TG(18:3(9Z,12Z,15Z)/20:4(5Z,8Z,11Z,14Z)/22:5(4Z,7Z,10Z,13Z,16Z)); Water; alpha-Linolenoyl-CoA